Path2Models BMID000000142555: Glyoxylate and dicarboxylate metabolism
Organism: Helicobacter pylori PeCan18
15 reactions and 11 genes.
The model assigns no subsystems; reactions are grouped by the KEGG pathway of their KEGG reaction, so a group may be only a fragment of its pathway. Arrows are two-way because the pipeline did not curate directions.

- H2O + cis-aconitate(3-) <=> isocitrate(3-) in the intracellular. isocitrate hydro-lyase (cis-aconitate-forming) (EC 4.2.1.3), encoded by HPPC18_03855.
- H2O + cis-aconitate(3-) <=> citrate in the intracellular. citrate hydro-lyase (cis-aconitate-forming) (EC 4.2.1.3, 4.2.1.4), encoded by HPPC18_03855.
- H2O + acetyl-CoA(4-) + oxaloacetate <=> H(+) + CoA + citrate in the intracellular. acetyl-CoA:oxaloacetate C-acetyltransferase (thioester-hydrolysing) (EC 2.3.3.1, 2.3.3.3, 4.1.3.7), encoded by HPPC18_00115.
- CoA + acetoacetyl-CoA(4-) <=> 2 acetyl-CoA(4-) in the intracellular. Acetyl-CoA:acetyl-CoA C-acetyltransferase (EC 2.3.1.16, 2.3.1.9), encoded by HPPC18_03410.
- H(+) + L-glutamine zwitterion + ADP + phosphate <=> NH4(+) + ATP + L-glutamate in the intracellular. L-Glutamate:ammonia ligase (ADP-forming) (EC 6.3.1.2), encoded by HPPC18_02440.
- formamide + H2O <=> NH4(+) + formate in the intracellular. Formamide amidohydrolase (EC 3.5.1.49), encoded by HPPC18_06165.
- H2O + 10-formyltetrahydrofolate(2-) <=> H(+) + formate + (6S)-5,6,7,8-tetrahydrofolate in the intracellular. 10-Formyltetrahydrofolate amidohydrolase (EC 3.5.1.10), encoded by HPPC18_07435.
- (6R)-5,10-methylenetetrahydrofolate + H2O + glycine <=> L-serine + (6S)-5,6,7,8-tetrahydrofolate in the intracellular. 5,10-Methylenetetrahydrofolate:glycine hydroxymethyltransferase (EC 2.1.2.1), encoded by HPPC18_00915.
- L-serine + glyoxylate <=> glycine + 3-hydroxypyruvate in the intracellular. L-Serine:glyoxylate aminotransferase (EC 2.6.1.45), encoded by HPPC18_00915.
- pyruvate + glyoxylate <=> 4-hydroxy-2-oxoglutarate(2-) in the intracellular. 4-hydroxy-2-oxoglutarate glyoxylate-lyase (pyruvate-forming) (EC 4.1.1.3, 4.1.2.14, 4.1.3.16), encoded by HPPC18_05445.
- hydrogen peroxide + glyoxylate <=> glycolate + dioxygen in the intracellular. Glycolate:oxygen 2-oxidoreductase (EC 1.1.3.-, 1.1.3.15), encoded by HPPC18_03225.
- H(+) + NADPH + glyoxylate <=> glycolate + NADP(+) in the intracellular. glycolate:NADP+ oxidoreductase (EC 1.1.1.26, 1.1.1.79), encoded by HPPC18_03225.
- H(+) + NADH(2-) + glyoxylate <=> glycolate + NAD(+) in the intracellular. Glycolate:NAD+ oxidoreductase (EC 1.1.1.26, 1.1.1.29, 1.1.1.79), encoded by HPPC18_03225.
- AH2 + glyoxylate <=> glycolate + an oxidized electron acceptor in the intracellular. glycolate:acceptor 2-oxidoreductase (EC 1.1.99.14), encoded by HPPC18_03225.
- 2 H2O + dioxygen <=> 2 hydrogen peroxide in the intracellular. hydrogen-peroxide:hydrogen-peroxide oxidoreductase (EC 1.11.1.21, 1.11.1.6), encoded by HPPC18_02305 or HPPC18_04305.